One subsystem of redball (asaldivar93/haematococcus_lacustris), a genome-scale metabolic model of an organism or community that the file does not name: 20 reactions and 26 genes.

1. alpha-carotene transport
   alpha-Carotene [chloroplast] <=> alpha-Carotene [thylakoid]

2. beta carotene transport (Thylakoid Lumen)
   beta-Carotene [thylakoid] <=> beta-Carotene [chloroplast]

3. chlorophyll a transport, lumen
   Chlorophyll a [chloroplast] <=> Chlorophyll a [thylakoid]

4. chlorophyllide b transport, lumen
   Chlorophyllide b [chloroplast] <=> Chlorophyllide b [thylakoid]

5. gamma-carotene transport
   gamma-Carotene [chloroplast] <=> gamma-Carotene [thylakoid]

6. Geranylgeranyl diphosphate transport via diffusion, thylakoid lumen
   Geranylgeranyl diphosphate [chloroplast] <=> Geranylgeranyl diphosphate [thylakoid]

7. oxidized glutathione transport via diffusion, lumen
   Oxidized glutathione [chloroplast] <=> Oxidized glutathione [thylakoid]

8. reduced glutathione transport via diffusion, lumen
   Reduced glutathione [chloroplast] <=> Reduced glutathione [thylakoid]

9. H2O transport by passive diffusion, Thylakoid Lumen
   H2O [thylakoid] <=> H2O [chloroplast]
   Genes: KAJ9505628.1 or KAJ9506812.1 or KAJ9512728.1 or KAJ9512918.1 or KAJ9513200.1

10. proton transport via diffusion, thylakoid lumen
   H+ [chloroplast] <=> H+ [thylakoid]

11. Divalent cation (Mg2+) transport system, thylakoid
   Magnesium [chloroplast] <=> Magnesium [thylakoid]

12. NADPH transport  by free diffusion, Thylakoid Lumen
   NADPH [chloroplast] <=> NADPH [thylakoid]

13. NADP transport  by free diffusion, Thylakoid Lumen
   NADP+ [chloroplast] <=> NADP+ [thylakoid]

14. O2 transport (diffusion), Thylakoid Lumen
   O2 [chloroplast] <=> O2 [thylakoid]

15. Isopentenyl diphosphate transport via diffusion, thylakoid lumen
   Phytyl diphosphate [chloroplast] <=> Phytyl diphosphate [thylakoid]

16. Diphosphate transport via diffusion, thylakoid lumen
   Diphosphate [chloroplast] <=> Diphosphate [thylakoid]

17. violaxanthin transport, chloroplast
   Violaxanthin [cytoplasm] => Violaxanthin [chloroplast]

18. violaxanthin transport, thylakoid lumen
   Violaxanthin [chloroplast] => Violaxanthin [thylakoid]

19. chlorophyllide a transport via ABC system, thylakoid lumen
   ATP [chloroplast] + Chlorophyllide a [thylakoid] + H2O [chloroplast] => ADP [chloroplast] + Chlorophyllide a [chloroplast] + H+ [chloroplast] + Phosphate [chloroplast]
   Genes: KAJ9508336.1 or KAJ9508337.1 or KAJ9508338.1 or KAJ9509514.1 or KAJ9510509.1 or KAJ9510516.1 or KAJ9510650.1 or KAJ9510651.1 or KAJ9515463.1 or KAJ9515618.1 or KAJ9526336.1 or KAJ9526631.1 or KAJ9526866.1 or KAJ9526875.1 or KAJ9526981.1 or KAJ9527058.1 or KAJ9527211.1 or KAJ9529559.1 or KAJ9530200.1 or KAJ9534425.1 or KAJ9534562.1

20. chlorophyllide a transport via ABC system, thylakoid lumen
   ATP [chloroplast] + Chlorophyllide a [chloroplast] + H2O [chloroplast] => ADP [chloroplast] + Chlorophyllide a [thylakoid] + H+ [chloroplast] + Phosphate [chloroplast]
   Genes: KAJ9508336.1 or KAJ9508337.1 or KAJ9508338.1 or KAJ9509514.1 or KAJ9510509.1 or KAJ9510516.1 or KAJ9510650.1 or KAJ9510651.1 or KAJ9515463.1 or KAJ9515618.1 or KAJ9526336.1 or KAJ9526631.1 or KAJ9526866.1 or KAJ9526875.1 or KAJ9526981.1 or KAJ9527058.1 or KAJ9527211.1 or KAJ9529559.1 or KAJ9530200.1 or KAJ9534425.1 or KAJ9534562.1

Genes: KAJ9508336.1, KAJ9508337.1, KAJ9508338.1, KAJ9509514.1, KAJ9510509.1, KAJ9510516.1, KAJ9510650.1, KAJ9510651.1, KAJ9515463.1, KAJ9515618.1, KAJ9526336.1, KAJ9526631.1, KAJ9526866.1, KAJ9526875.1, KAJ9526981.1, KAJ9527058.1, KAJ9527211.1, KAJ9529559.1, KAJ9530200.1, KAJ9534425.1, KAJ9534562.1, KAJ9505628.1, KAJ9506812.1, KAJ9512728.1, KAJ9512918.1, KAJ9513200.1

Subsystem: G_Transport, thylakoid lumen